sco_target_model_sco (kaist-sbml/gem): Galactose metabolism
Organism: Streptomyces coelicolor A3(2)
13 reactions and 8 genes.

1. protein-N(pi)-phosphohistidine:lactose 6-phosphotransferase
   Protein + Lactose <-> lactose 6-phosphate + Protein  (cytoplasm)
   Genes: SCO0137

2. protein-N(pi)-phosphohistidine:galactitol 1-phosphotransferase
   Protein + galactitol <-> galactitol 1-phosphate + Protein  (cytoplasm)
   Genes: SCO0137

3. protein-N(pi)-phosphohistidine:D-galactosamine 6-phosphotransferase
   D-Galactosamine (C02262_c) + Protein (C04261_c) <-> D-Galactosamine (C06377_c) + Protein (C00615_c)  (cytoplasm)
   Genes: SCO0137

4. protein-N(pi)-phosphohistidine:N-acetyl-D-galactosamine 6-phosphotransferase
   Protein + N-acetyl-D-galactosamine <-> Protein + N-Acetyl-D-galactosamine  (cytoplasm)
   Genes: SCO0137

5. rxn03838
   H2O + D-Gal <-> Melibiose + D-Galactose  (cytoplasm)
   Genes: SCO6418 or SCO4117 or SCO0284

6. a-galactosidase (stachyose)
   D-Galactose + Raffinose <-> Stachyose + H2O  (cytoplasm)
   Genes: SCO6418 or SCO4117 or SCO0284

7. Lactose galactohydrolase
   Lactose + H2O <-> alpha-D-glucose + D-Galactose  (cytoplasm)
   Genes: SCO1062 or SCO0457 or SCO0960 or SCO7506

8. Galactosylglycerol galactohydrolase
   H2O + Galactosylglycerol <-> D-Galactose + Glycerol  (cytoplasm)
   Genes: SCO6418 or SCO4117 or SCO0284

9. Galactan galactohydrolase
   H2O <-> D-Galactose + Galactan  (cytoplasm)
   Genes: SCO1062 or SCO0457 or SCO0960 or SCO7506

10. Raffinose galactohydrolase
   H2O + Raffinose <-> D-Galactose + Sucrose  (cytoplasm)
   Genes: SCO6418 or SCO4117 or SCO0284

11. Melibiitol galactohydrolase
   H2O + Melibiitol <-> D-Galactose + D-glucitol  (cytoplasm)
   Genes: SCO6418 or SCO4117 or SCO0284

12. 3-O-alpha-D-Galactosyl-1D-myo-inositol galactohydrolase;
   1-alpha-D-Galactosyl-myo-inositol + H2O <-> D-Galactose + myo-Inositol  (cytoplasm)
   Genes: SCO6418 or SCO4117 or SCO0284

13. Epimelibiose galactohydrolase
   H2O + Epimelibiose <-> D-Mannose + D-Galactose  (cytoplasm)
   Genes: SCO6418 or SCO4117 or SCO0284